A KEGG organism pathway
Organism: Nymphaea colorata (blue-petal water lily) (Eukaryotes > Plants > Basal angiosperms > Water-lily family) (part 5 of 5)
The steps and any description are KEGG's general ones. This genome's genes are matched to them by orthology.

## Further reactions
- L-Threonine <=> Glycine. L-Threonine <=> Glycine + Acetaldehyde (R00751, EC 4.1.2.48). Catalysed by threonine aldolase: 116265766.
- L-Threonine <=> 2-Oxobutanoate. L-Threonine <=> 2-Oxobutanoate + Ammonia (R00996, EC 4.3.1.19). Catalysed by threonine dehydratase: 116247383, 116248878.
- Abscisate <=> 8'-Hydroxyabscisate. Abscisate + [Reduced NADPH---hemoprotein reductase] + Oxygen <=> 8'-Hydroxyabscisate + [Oxidized NADPH---hemoprotein reductase] + H2O (R07202, EC 1.14.14.137). Catalysed by (+)-abscisic acid 8'-hydroxylase: 116253418, 116254585, 116258598, 116265126.
- dTDP-L-rhamnose <=> dTDP-4-oxo-6-deoxy-D-glucose. dTDP-L-rhamnose + NADP+ <=> dTDP-4-oxo-6-deoxy-D-glucose + NADPH + H+ (R08935, EC 1.1.1.-). Catalysed by 3,5-epimerase/4-reductase: 116261389.
- Geranyl diphosphate <=> all-trans-Nonaprenyl diphosphate. Geranyl diphosphate + 7 Isopentenyl diphosphate <=> all-trans-Nonaprenyl diphosphate + 7 Diphosphate (R09250, EC 2.5.1.84). Catalysed by all-trans-nonaprenyl-diphosphate synthase: 116249055, 116264365.
- delta-Carotene <=> epsilon-Carotene (R07840, EC 5.5.1.18). Catalysed by lycopene epsilon-cyclase: 116246083.
- beta-Carotene <=> 9-cis-beta-Carotene (R10282, EC 5.2.1.14). Catalysed by beta-carotene isomerase: 116246804.
- 9-cis-beta-Carotene <=> 9-cis-10'-Apo-beta-carotenal. 9-cis-beta-Carotene + Oxygen <=> 9-cis-10'-Apo-beta-carotenal + beta-Ionone (R10557, EC 1.13.11.68). Catalysed by 9-cis-beta-carotene 9',10'-cleaving dioxygenase: 116266299.
- 9-cis-10'-Apo-beta-carotenal <=> Carlactone. 9-cis-10'-Apo-beta-carotenal + 2 Oxygen <=> Carlactone + (2E,4E,6E)-7-Hydroxy-4-methylhepta-2,4,6-trienal (R10558, EC 1.13.11.69). Catalysed by carlactone synthase / all-trans-10'-apo-beta-carotenal 13,14-cleaving dioxygenase: 116244921.
- Links Echinenone and 3'-Hydroxyechinenone. Echinenone + 2 Reduced ferredoxin + H+ + Oxygen <=> 3'-Hydroxyechinenone + 2 Oxidized ferredoxin + H2O (R07561, EC 1.14.15.24). Catalysed by beta-carotene 3-hydroxylase: 116248927, 116252106.
- Links 3'-Hydroxyechinenone and Adonixanthin. 3'-Hydroxyechinenone + 2 Reduced ferredoxin + H+ + Oxygen <=> Adonixanthin + 2 Oxidized ferredoxin + H2O (R07569, EC 1.14.15.24). Catalysed by beta-carotene 3-hydroxylase: 116248927, 116252106.
- Echinenone <=> 3-Hydroxyechinenone. Echinenone + 2 Reduced ferredoxin + H+ + Oxygen <=> 3-Hydroxyechinenone + 2 Oxidized ferredoxin + H2O (R07562, EC 1.14.15.24). Catalysed by beta-carotene 3-hydroxylase: 116248927, 116252106.
- 3-Hydroxyechinenone <=> Adonixanthin. 3-Hydroxyechinenone + 2 Reduced ferredoxin + H+ + Oxygen <=> Adonixanthin + 2 Oxidized ferredoxin + H2O (R07570, EC 1.14.15.24). Catalysed by beta-carotene 3-hydroxylase: 116248927, 116252106.
- Dihydrokaempferol <=> Taxifolin. Dihydrokaempferol + [Reduced NADPH---hemoprotein reductase] + Oxygen <=> Taxifolin + [Oxidized NADPH---hemoprotein reductase] + H2O (R03124, EC 1.14.14.81, 1.14.14.82). Catalysed by flavonoid 3'-monooxygenase: 116256966, 116257503, 116257504, 116257698, 116257842; flavonoid 3',5'-hydroxylase: 116260989, 116264364, 116264369.
- Dihydrokaempferol <=> Kaempferol. Dihydrokaempferol + 2-Oxoglutarate + Oxygen <=> Kaempferol + Succinate + CO2 + H2O (R03126, EC 1.14.20.6). Catalysed by flavonol synthase: 116259344, 116261229.
- Kaempferol <=> Quercetin. Kaempferol + [Reduced NADPH---hemoprotein reductase] + Oxygen <=> Quercetin + [Oxidized NADPH---hemoprotein reductase] + H2O (R06538, EC 1.14.14.81, 1.14.14.82). Catalysed by flavonoid 3'-monooxygenase: 116256966, 116257503, 116257504, 116257698, 116257842; flavonoid 3',5'-hydroxylase: 116260989, 116264364, 116264369.
- Kaempferol <=> Kaempferol 3-O-glucoside. Kaempferol + UDP-glucose <=> Kaempferol 3-O-glucoside + UDP (R06611, EC 2.4.1.91). Catalysed by flavonol 3-O-glucosyltransferase: 116249850, 116253945, 116254175.
- Kaempferol 3-O-glucoside <=> Kaempferol-3-O-rutinoside. Kaempferol 3-O-glucoside + UDP-L-rhamnose <=> Kaempferol-3-O-rutinoside + UDP (R12046, EC 2.4.1.159). Catalysed by flavonol-3-O-glucoside L-rhamnosyltransferase: 116247234, 116247254, 116247419, 116247422, 116247423, 116247424, 116247425, 116248567, 116249567, 116251085, 116254083, 116254426, 116254701, 116254853.
- cis-3,4-Leucopelargonidin <=> Dihydrokaempferol. cis-3,4-Leucopelargonidin + 2-Oxoglutarate + Oxygen <=> Dihydrokaempferol + Succinate + CO2 + H2O (R06540, EC 1.14.20.4). Catalysed by anthocyanidin synthase: 116249327, 116260841.
- cis-3,4-Leucopelargonidin <=> Afzelechin. cis-3,4-Leucopelargonidin + NADPH + H+ <=> Afzelechin + NADP+ + H2O (R06615, EC 1.17.1.3). Catalysed by leucoanthocyanidin reductase: 116259067, 116262645, 116262876, 116262877, 116262878.
- Pelargonidin <=> Pelargonidin 3-O-glucoside. Pelargonidin + UDP-glucose <=> Pelargonidin 3-O-glucoside + UDP (R06534, EC 2.4.1.115). Catalysed by anthocyanidin 3-O-glucosyltransferase: 116249851.
- Fe-coproporphyrin III <=> Coproporphyrin III. Fe-coproporphyrin III + 2 H+ <=> Coproporphyrin III + Fe2+ (R11329, EC 4.99.1.9). Catalysed by protoporphyrin/coproporphyrin ferrochelatase: 116256195, 116258997.
- Aminofructose 6-phosphate <=> Iminoerythrose 4-phosphate. Aminofructose 6-phosphate + D-Ribose 5-phosphate <=> Iminoerythrose 4-phosphate + Sedoheptulose 7-phosphate (R06590, EC 2.2.1.1). Catalysed by transketolase: 116262434, 116265413.
- Cadaverine <=> 5-Aminopentanal. Cadaverine + H2O + Oxygen <=> 5-Aminopentanal + Ammonia + Hydrogen peroxide (R06740, EC 1.4.3.21). Catalysed by primary-amine oxidase: 116250522, 116257595.
- AMP <=> ADP. ADP + H2O <=> AMP + Orthophosphate (R00122, EC 3.6.1.5). Catalysed by apyrase: 116248661, 116259942; apyrase: 116260295.
- AMP <=> ADP. ATP + AMP <=> 2 ADP (R00127, EC 2.7.4.3). Catalysed by adenylate kinase: 116248985, 116250017, 116250518, 116250554, 116250832, 116259787, 116268007; adenylate kinase: 116262248.
- AMP <=> IMP. AMP + H2O <=> IMP + Ammonia (R00181, EC 3.5.4.6). Catalysed by AMP deaminase: 116245942, 116254316.
- IMP <=> 1-(5'-Phosphoribosyl)-5-formamido-4-imidazolecarboxamide. IMP + H2O <=> 1-(5'-Phosphoribosyl)-5-formamido-4-imidazolecarboxamide (R01127, EC 3.5.4.10). Catalysed by phosphoribosylaminoimidazolecarboxamide formyltransferase / IMP cyclohydrolase: 116256187.
- IMP <=> Xanthosine 5'-phosphate. IMP + NAD+ + H2O <=> Xanthosine 5'-phosphate + NADH + H+ (R01130, EC 1.1.1.205). Catalysed by IMP dehydrogenase: 116263399, 116267257, 116268043.
- Xanthosine 5'-phosphate <=> Xanthine. Xanthosine 5'-phosphate + Diphosphate <=> Xanthine + 5-Phospho-alpha-D-ribose 1-diphosphate (R02142, EC 2.4.2.8). Catalysed by hypoxanthine phosphoribosyltransferase: 116267609.
- Xanthosine 5'-phosphate <=> Xanthosine. Xanthosine 5'-phosphate + H2O <=> Xanthosine + Orthophosphate (R02719, EC 3.1.3.5). Catalysed by 5'/3'-nucleotidase: 116246035, 116248273, 116256150.
- L-Asparagine <=> L-Aspartate. L-Asparagine + H2O <=> L-Aspartate + Ammonia (R00485, EC 3.5.1.1). Catalysed by L-asparaginase / beta-aspartyl-peptidase: 116257103, 116259988.
- Sulfate <=> Adenylyl sulfate. ATP + Sulfate <=> Diphosphate + Adenylyl sulfate (R00529, EC 2.7.7.4). Catalysed by 3'-phosphoadenosine 5'-phosphosulfate synthase: 116245684, 116249293.
- L-Asparagine <=> L-Aspartate. ATP + L-Aspartate + L-Glutamine + H2O <=> AMP + Diphosphate + L-Asparagine + L-Glutamate (R00578, EC 6.3.5.4). Catalysed by asparagine synthase (glutamine-hydrolysing): 116248778, 116254198.
- N-Acetylornithine <=> L-Ornithine. N-Acetylornithine + H2O <=> Acetate + L-Ornithine (R00669, EC 3.5.1.14, 3.5.1.16). Catalysed by acetylornithine deacetylase: 116265526; aminoacylase: 116257676, 116257722.
- Ethanol <=> Acetaldehyde. Ethanol + NADP+ <=> Acetaldehyde + NADPH + H+ (R00746, EC 1.1.1.2). Catalysed by alcohol dehydrogenase (NADP+): 116254323, 116255002, 116262933.
- Ethanol <=> Acetaldehyde. Ethanol + NAD+ <=> Acetaldehyde + NADH + H+ (R00754, EC 1.1.1.1). Catalysed by alcohol dehydrogenase: 116259959, 116260546, 116262868; S-(hydroxymethyl)glutathione dehydrogenase / alcohol dehydrogenase: 116252299, 116258642, 116258847; alcohol dehydrogenase class-P: 116247821, 116247825, 116248570, 116248578, 116261547, 116261553, 116266018, 116266659, 116266856, 116266857.
- 5-Phosphoribosylamine <=> 5-Phospho-alpha-D-ribose 1-diphosphate. 5-Phosphoribosylamine + Diphosphate + L-Glutamate <=> L-Glutamine + 5-Phospho-alpha-D-ribose 1-diphosphate + H2O (R01072, EC 2.4.2.14). Catalysed by amidophosphoribosyltransferase: 116245930.
- L-Leucine <=> 4-Methyl-2-oxopentanoate. L-Leucine + 2-Oxoglutarate <=> 4-Methyl-2-oxopentanoate + L-Glutamate (R01090, EC 2.6.1.42). Catalysed by branched-chain amino acid aminotransferase: 116251584, 116260472, 116261517.
- Butanoyl-CoA <=> Crotonoyl-CoA. Butanoyl-CoA + FAD <=> FADH2 + Crotonoyl-CoA (R01175, EC 1.3.3.6). Catalysed by acyl-CoA oxidase: 116244843, 116245310, 116252729, 116252984, 116259252.
- L-Asparagine <=> 3-Cyano-L-alanine. L-Asparagine <=> 3-Cyano-L-alanine + H2O (R01267, EC 3.5.5.4, 4.2.1.65). Catalysed by beta-cyano-L-alanine hydratase/nitrilase: 116267212.
- Phenyllactate <=> Phenylpyruvate. Phenyllactate + NAD+ <=> Phenylpyruvate + NADH + H+ (R01370, EC 1.1.1.237). Catalysed by hydroxyphenylpyruvate reductase: 116255569.
- Phenyllactate <=> Phenylpyruvate. Phenyllactate + NADP+ <=> Phenylpyruvate + NADPH + H+ (R01371, EC 1.1.1.237). Catalysed by hydroxyphenylpyruvate reductase: 116255569.
- alpha-D-Glucose <=> beta-D-Glucose (R01602, EC 5.1.3.3). Catalysed by aldose 1-epimerase: 116256686, 116261788.
- beta-D-Glucose <=> beta-D-Glucose 6-phosphate. ATP + beta-D-Glucose <=> ADP + beta-D-Glucose 6-phosphate (R01600, EC 2.7.1.1). Catalysed by hexokinase: 116248936, 116256027, 116258469, 116260477, 116264647.
- alpha-D-Glucose <=> alpha-D-Glucose 6-phosphate. ATP + alpha-D-Glucose <=> ADP + alpha-D-Glucose 6-phosphate (R01786, EC 2.7.1.1). Catalysed by hexokinase: 116248936, 116256027, 116258469, 116260477, 116264647.
- (S)-3-Hydroxybutanoyl-CoA <=> Acetoacetyl-CoA. (S)-3-Hydroxybutanoyl-CoA + NAD+ <=> Acetoacetyl-CoA + NADH + H+ (R01975, EC 1.1.1.35). Catalysed by enoyl-CoA hydratase/3-hydroxyacyl-CoA dehydrogenase: 116261219, 116262432.
- 2-Hexaprenyl-3-methyl-5-hydroxy-6-methoxy-1,4-benzoquinone <=> Ubiquinone-6. 2-Hexaprenyl-3-methyl-5-hydroxy-6-methoxy-1,4-benzoquinone + S-Adenosyl-L-methionine <=> Ubiquinone-6 + S-Adenosyl-L-homocysteine (R02175, EC 2.1.1.64). Catalysed by polyprenyldihydroxybenzoate methyltransferase / 3-demethylubiquinol 3-O-methyltransferase: 116247904.
- N-Acetylornithine <=> N-Acetyl-L-glutamate 5-semialdehyde. N-Acetylornithine + 2-Oxoglutarate <=> N-Acetyl-L-glutamate 5-semialdehyde + L-Glutamate (R02283, EC 2.6.1.11). Catalysed by acetylornithine aminotransferase: 116267454.
- Cinnamaldehyde <=> Cinnamoyl-CoA. Cinnamaldehyde + CoA + NADP+ <=> Cinnamoyl-CoA + NADPH + H+ (R02506, EC 1.2.1.44). Catalysed by cinnamoyl-CoA reductase: 116250086, 116253047, 116260851, 116261329.
- (+)-Neomenthol <=> (-)-Menthone. (+)-Neomenthol + NADP+ <=> (-)-Menthone + NADPH + H+ (R02548, EC 1.1.1.208). Catalysed by (+)-neomenthol dehydrogenase: 116248504, 116248606, 116248729, 116252528, 116260105, 116260978, 116261846, 116261849, 116261850, 116261851, 116261956, 116262608, 116262610, 116262854.
- Prunasin <=> Mandelonitrile. Prunasin + H2O <=> Mandelonitrile + D-Glucose (R02558, EC 3.2.1.21). Catalysed by beta-glucosidase: 116247791, 116254290, 116254622, 116254624, 116254820, 116255773, 116255826, 116256926, 116256928, 116258749, 116262250, 116262251; beta-glucosidase: 116247610, 116253883, 116254256, 116255140, 116259709, 116260430, 116267693; beta-glucosidase: 116264396, 116264888.
- Long-chain acyl-CoA <=> Long-chain fatty acid. Long-chain acyl-CoA + H2O <=> Long-chain fatty acid + CoA (R09450, EC 3.1.2.2). Catalysed by acyl-coenzyme A thioesterase 1/2/4: 116252603.
- Long-chain acyl-CoA <=> Wax ester (R09474, EC 2.3.1.20). Catalysed by diacylglycerol/phytol O-acyltransferase: 116254771, 116257981.
- Long-chain acyl-CoA <=> Long-chain alcohol. Long-chain acyl-CoA + 2 NADPH + 2 H+ <=> Long-chain alcohol + 2 NADP+ + CoA (R10104, EC 1.2.1.84). Catalysed by alcohol-forming fatty acyl-CoA reductase: 116257837, 116257922, 116258751, 116259238, 116259301, 116259576, 116259578, 116259579, 116262997, 116264957, 116267375, 116267424.
- Tropine <=> Tropinone. Tropine + NADP+ <=> Tropinone + NADPH + H+ (R02832, EC 1.1.1.206). Catalysed by tropinone reductase I: 116253983, 116253984, 116255201.
- Prunasin <=> Amygdalin. Prunasin + D-Glucose <=> Amygdalin + H2O (R02985, EC 3.2.1.21). Catalysed by beta-glucosidase: 116247791, 116254290, 116254622, 116254624, 116254820, 116255773, 116255826, 116256926, 116256928, 116258749, 116262250, 116262251; beta-glucosidase: 116247610, 116253883, 116254256, 116255140, 116259709, 116260430, 116267693; beta-glucosidase: 116264396, 116264888.
- (S)-3-Hydroxybutanoyl-CoA <=> Crotonoyl-CoA. (S)-3-Hydroxybutanoyl-CoA <=> Crotonoyl-CoA + H2O (R03026, EC 4.2.1.17). Catalysed by enoyl-CoA hydratase: 116263230; enoyl-CoA hydratase/3-hydroxyacyl-CoA dehydrogenase: 116261219, 116262432.
- Links (S)-2-Methylbutanoyl-CoA and CoA. (S)-2-Methylbutanoyl-CoA + Enzyme N6-(dihydrolipoyl)lysine <=> CoA + [Dihydrolipoyllysine-residue (2-methylpropanoyl)transferase] S-(2-methylbutanoyl)dihydrolipoyllysine (R03174, EC 2.3.1.168). Catalysed by 2-oxoisovalerate dehydrogenase E2 component (dihydrolipoyl transacylase): 116262551.
- (R)-3-(4-Hydroxyphenyl)lactate <=> 3-(4-Hydroxyphenyl)pyruvate. (R)-3-(4-Hydroxyphenyl)lactate + NAD+ <=> 3-(4-Hydroxyphenyl)pyruvate + NADH + H+ (R03337, EC 1.1.1.237). Catalysed by hydroxyphenylpyruvate reductase: 116255569.
- (R)-3-(4-Hydroxyphenyl)lactate <=> 3-(4-Hydroxyphenyl)pyruvate. (R)-3-(4-Hydroxyphenyl)lactate + NADP+ <=> 3-(4-Hydroxyphenyl)pyruvate + NADPH + H+ (R03339, EC 1.1.1.237). Catalysed by hydroxyphenylpyruvate reductase: 116255569.
- Lathosterol <=> 5alpha-Cholest-8-en-3beta-ol (R03353, EC 5.3.3.5). Catalysed by cholestenol Delta-isomerase: 116259015.
- (3Z)-Phytochromobilin <=> Biliverdin. (3Z)-Phytochromobilin + 2 Oxidized ferredoxin <=> Biliverdin + 2 Reduced ferredoxin (R03678, EC 1.3.7.4). Catalysed by phytochromobilin:ferredoxin oxidoreductase: 116246629.
- 5-Phosphoribosylamine <=> 5'-Phosphoribosylglycinamide. ATP + 5-Phosphoribosylamine + Glycine <=> ADP + Orthophosphate + 5'-Phosphoribosylglycinamide (R04144, EC 6.3.4.13). Catalysed by phosphoribosylamine---glycine ligase: 116258604.
- 5'-Phosphoribosylglycinamide <=> 5'-Phosphoribosyl-N-formylglycinamide. 10-Formyltetrahydrofolate + 5'-Phosphoribosylglycinamide <=> Tetrahydrofolate + 5'-Phosphoribosyl-N-formylglycinamide (R04325, EC 2.1.2.2). Catalysed by phosphoribosylglycinamide formyltransferase: 116259876.
- 5'-Phosphoribosyl-N-formylglycinamide <=> 2-(Formamido)-N1-(5'-phosphoribosyl)acetamidine. ATP + 5'-Phosphoribosyl-N-formylglycinamide + L-Glutamine + H2O <=> ADP + Orthophosphate + 2-(Formamido)-N1-(5'-phosphoribosyl)acetamidine + L-Glutamate (R04463, EC 6.3.5.3). Catalysed by phosphoribosylformylglycinamidine synthase: 116262104.
- 2-(Formamido)-N1-(5'-phosphoribosyl)acetamidine <=> Aminoimidazole ribotide. ATP + 2-(Formamido)-N1-(5'-phosphoribosyl)acetamidine <=> ADP + Orthophosphate + Aminoimidazole ribotide (R04208, EC 6.3.3.1). Catalysed by phosphoribosylformylglycinamidine cyclo-ligase: 116261967.
- 1-(5-Phospho-D-ribosyl)-5-amino-4-imidazolecarboxylate <=> Aminoimidazole ribotide. 1-(5-Phospho-D-ribosyl)-5-amino-4-imidazolecarboxylate <=> Aminoimidazole ribotide + CO2 (R04209, EC 4.1.1.21). Catalysed by phosphoribosylaminoimidazole carboxylase: 116259327.
- 1-(5-Phospho-D-ribosyl)-5-amino-4-imidazolecarboxylate <=> 1-(5'-Phosphoribosyl)-5-amino-4-(N-succinocarboxamide)-imidazole. ATP + 1-(5-Phospho-D-ribosyl)-5-amino-4-imidazolecarboxylate + L-Aspartate <=> ADP + Orthophosphate + 1-(5'-Phosphoribosyl)-5-amino-4-(N-succinocarboxamide)-imidazole (R04591, EC 6.3.2.6). Catalysed by phosphoribosylaminoimidazole-succinocarboxamide synthase: 116263298.
- 1-(5'-Phosphoribosyl)-5-amino-4-(N-succinocarboxamide)-imidazole <=> 1-(5'-Phosphoribosyl)-5-amino-4-imidazolecarboxamide. 1-(5'-Phosphoribosyl)-5-amino-4-(N-succinocarboxamide)-imidazole <=> Fumarate + 1-(5'-Phosphoribosyl)-5-amino-4-imidazolecarboxamide (R04559, EC 4.3.2.2). Catalysed by adenylosuccinate lyase: 116251018.
- 1-(5'-Phosphoribosyl)-5-amino-4-imidazolecarboxamide <=> 1-(5'-Phosphoribosyl)-5-formamido-4-imidazolecarboxamide. 10-Formyltetrahydrofolate + 1-(5'-Phosphoribosyl)-5-amino-4-imidazolecarboxamide <=> Tetrahydrofolate + 1-(5'-Phosphoribosyl)-5-formamido-4-imidazolecarboxamide (R04560, EC 2.1.2.3). Catalysed by phosphoribosylaminoimidazolecarboxamide formyltransferase / IMP cyclohydrolase: 116256187.
- (2S,3S)-3-Hydroxy-2-methylbutanoyl-CoA <=> 2-Methylbut-2-enoyl-CoA. (2S,3S)-3-Hydroxy-2-methylbutanoyl-CoA <=> 2-Methylbut-2-enoyl-CoA + H2O (R04204, EC 4.2.1.17). Catalysed by enoyl-CoA hydratase: 116263230.
- Divinyl chlorophyllide a <=> Chlorophyllide. Divinyl chlorophyllide a + NADPH + H+ <=> Chlorophyllide + NADP+ (R06272, EC 1.3.1.75). Catalysed by divinyl chlorophyllide a 8-vinyl-reductase: 116246015, 116253899, 116253935, 116260576, 116263581.
- Chlorophyllide <=> Protochlorophyllide. Chlorophyllide + NADP+ <=> Protochlorophyllide + NADPH + H+ (R03845, EC 1.3.1.33). Catalysed by protochlorophyllide reductase: 116252384.
- Protochlorophyllide <=> Divinylprotochlorophyllide. Divinylprotochlorophyllide + NADPH + H+ <=> Protochlorophyllide + NADP+ (R06896, EC 1.3.1.75). Catalysed by divinyl chlorophyllide a 8-vinyl-reductase: 116246015, 116253899, 116253935, 116260576, 116263581.
- Chlorophyllide <=> Chlorophyll a. Chlorophyll a + H2O <=> Chlorophyllide + Phytol (R05618, EC 3.1.1.14). Catalysed by chlorophyllase: 116246305, 116246306, 116248862, 116266274.
- Chlorophyll a <=> Pheophytin a. Chlorophyll a + 2 H+ <=> Pheophytin a + Magnesium cation (R08584, EC 4.99.1.10). Catalysed by magnesium dechelatase: 116248984, 116260051.
- Chlorophyllide <=> Chlorophyll a. Chlorophyllide + Phytyl diphosphate <=> Chlorophyll a + Diphosphate (R06284, EC 2.5.1.62). Catalysed by chlorophyll/bacteriochlorophyll a synthase: 116255104.
- Chlorophyllide <=> 7(1)-Hydroxychlorophyllide a. Chlorophyllide + Oxygen + NADPH + H+ <=> 7(1)-Hydroxychlorophyllide a + H2O + NADP+ (R08203, EC 1.14.13.122). Catalysed by chlorophyllide a oxygenase: 116246247.
- 7(1)-Hydroxychlorophyllide a <=> Chlorophyllide b. 7(1)-Hydroxychlorophyllide a + Oxygen + NADPH + H+ <=> Chlorophyllide b + 2 H2O + NADP+ (R08204, EC 1.14.13.122). Catalysed by chlorophyllide a oxygenase: 116246247.
- Chlorophyllide b <=> Chlorophyll b. Chlorophyllide b + Phytyl diphosphate <=> Chlorophyll b + Diphosphate (R09067, EC 2.5.1.62). Catalysed by chlorophyll/bacteriochlorophyll a synthase: 116255104.
- Chlorophyll b <=> 7(1)-Hydroxychlorophyll a. 7(1)-Hydroxychlorophyll a + NAD+ <=> Chlorophyll b + NADH + H+ (R09069, EC 1.1.1.294). Catalysed by chlorophyll(ide) b reductase: 116247689, 116256716.
- 7(1)-Hydroxychlorophyll a <=> Chlorophyll a. 7(1)-Hydroxychlorophyll a + 2 Reduced ferredoxin + 2 H+ <=> Chlorophyll a + 2 Oxidized ferredoxin + H2O (R09071, EC 1.17.7.2). Catalysed by 7-hydroxymethyl chlorophyll a reductase: 116266353.
- Chlorophyll b <=> 7(1)-Hydroxychlorophyll a. 7(1)-Hydroxychlorophyll a + NADP+ <=> Chlorophyll b + NADPH + H+ (R09070, EC 1.1.1.294). Catalysed by chlorophyll(ide) b reductase: 116247689, 116256716.
- Chlorophyllide b <=> Chlorophyll b. Chlorophyll b + H2O <=> Chlorophyllide b + Phytol (R09068, EC 3.1.1.14). Catalysed by chlorophyllase: 116246305, 116246306, 116248862, 116266274.
- 7(1)-Hydroxychlorophyllide a <=> Chlorophyllide b. 7(1)-Hydroxychlorophyllide a + NAD+ <=> Chlorophyllide b + NADH + H+ (R08914, EC 1.1.1.294). Catalysed by chlorophyll(ide) b reductase: 116247689, 116256716.
- 7(1)-Hydroxychlorophyllide a <=> Chlorophyllide b. 7(1)-Hydroxychlorophyllide a + NADP+ <=> Chlorophyllide b + NADPH + H+ (R08915, EC 1.1.1.294). Catalysed by chlorophyll(ide) b reductase: 116247689, 116256716.
- Chlorophyllide <=> Pheophorbide a. Chlorophyllide + 2 H+ <=> Pheophorbide a + Magnesium cation (R09033, EC 4.99.1.10). Catalysed by magnesium dechelatase: 116248984, 116260051.
- Pheophorbide a <=> Red chlorophyll catabolite. Pheophorbide a + 2 Reduced ferredoxin + 2 H+ + Oxygen <=> Red chlorophyll catabolite + 2 Oxidized ferredoxin (R08921, EC 1.14.15.17). Catalysed by pheophorbide a oxygenase: 116266420.
- Bacteriochlorophyllide a <=> Geranylgeranyl bacteriochlorophyllide a. Geranylgeranyl diphosphate + Bacteriochlorophyllide a <=> Geranylgeranyl bacteriochlorophyllide a + Diphosphate (R11514, EC 2.5.1.133). Catalysed by chlorophyll/bacteriochlorophyll a synthase: 116255104.
- Divinyl chlorophyllide a <=> Divinylprotochlorophyllide. Divinyl chlorophyllide a + NADP+ <=> Divinylprotochlorophyllide + NADPH + H+ (R06286, EC 1.3.1.33). Catalysed by protochlorophyllide reductase: 116252384.
- (-)-Epiafzelechin <=> Pelargonidin. (-)-Epiafzelechin + 2 NADP+ <=> Pelargonidin + 2 NADPH + H+ (R06541, EC 1.3.1.77). Catalysed by anthocyanidin reductase: 116263884.
- (-)-Epicatechin <=> Cyanidin. (-)-Epicatechin + 2 NADP+ <=> Cyanidin + 2 NADPH + H+ (R06542, EC 1.3.1.77). Catalysed by anthocyanidin reductase: 116263884.
- Cyanidin <=> Leucocyanidin. Cyanidin + Succinate + CO2 + 2 H2O <=> Leucocyanidin + 2-Oxoglutarate + Oxygen + H+ (R05036, EC 1.14.20.4). Catalysed by anthocyanidin synthase: 116249327, 116260841.
- Leucocyanidin <=> Taxifolin. Leucocyanidin + NADP+ <=> Taxifolin + NADPH + H+ (R03636, EC 1.1.1.219). Catalysed by bifunctional dihydroflavonol 4-reductase/flavanone 4-reductase: 116247360, 116268364.
- Leucocyanidin <=> Taxifolin. Leucocyanidin + 2-Oxoglutarate + Oxygen <=> Taxifolin + Succinate + CO2 + H2O (R05723, EC 1.14.20.4). Catalysed by anthocyanidin synthase: 116249327, 116260841.
- Leucocyanidin <=> (+)-Catechin. Leucocyanidin + NADPH + H+ <=> (+)-Catechin + NADP+ + H2O (R06532, EC 1.17.1.3). Catalysed by leucoanthocyanidin reductase: 116259067, 116262645, 116262876, 116262877, 116262878.
- Cyanidin <=> Cyanidin 3-O-glucoside. Cyanidin + UDP-glucose <=> Cyanidin 3-O-glucoside + UDP (R06535, EC 2.4.1.115). Catalysed by anthocyanidin 3-O-glucosyltransferase: 116249851.
- (-)-Epigallocatechin <=> Delphinidin. (-)-Epigallocatechin + 2 NADP+ <=> Delphinidin + 2 NADPH + H+ (R06543, EC 1.3.1.77). Catalysed by anthocyanidin reductase: 116263884.
- Delphinidin <=> Leucodelphinidin. Delphinidin + Succinate + CO2 + 2 H2O <=> Leucodelphinidin + 2-Oxoglutarate + Oxygen + H+ (R05037, EC 1.14.20.4). Catalysed by anthocyanidin synthase: 116249327, 116260841.
- Leucodelphinidin <=> Dihydromyricetin. Leucodelphinidin + NADP+ <=> Dihydromyricetin + NADPH + H+ (R05038, EC 1.1.1.219). Catalysed by bifunctional dihydroflavonol 4-reductase/flavanone 4-reductase: 116247360, 116268364.
- Leucodelphinidin <=> (+)-Gallocatechin. Leucodelphinidin + NADPH + H+ <=> (+)-Gallocatechin + NADP+ + H2O (R06533, EC 1.17.1.3). Catalysed by leucoanthocyanidin reductase: 116259067, 116262645, 116262876, 116262877, 116262878.
- Delphinidin <=> Delphinidin 3-O-glucoside. Delphinidin + UDP-glucose <=> Delphinidin 3-O-glucoside + UDP (R06536, EC 2.4.1.115). Catalysed by anthocyanidin 3-O-glucosyltransferase: 116249851.
- Lathosterol <=> 7-Dehydrocholesterol. Lathosterol + 2 Ferrocytochrome b5 + Oxygen + 2 H+ <=> 7-Dehydrocholesterol + 2 Ferricytochrome b5 + 2 H2O (R07215, EC 1.14.19.20). Catalysed by Delta7-sterol 5-desaturase: 116257087, 116257915, 116263586, 116263587, 116263901, 116263999, 116264814.
- 1,7-Dimethylxanthine <=> 1,7-Dimethyluric acid. 1,7-Dimethylxanthine + Oxygen + H2O <=> 1,7-Dimethyluric acid + Hydrogen peroxide (R07977, EC 1.17.3.2). Catalysed by xanthine dehydrogenase/oxidase: 116255762.
- Primary fluorescent chlorophyll catabolite <=> Red chlorophyll catabolite. Primary fluorescent chlorophyll catabolite + 2 Oxidized ferredoxin <=> Red chlorophyll catabolite + 2 Reduced ferredoxin + 2 H+ (R09032, EC 1.3.7.12). Catalysed by red chlorophyll catabolite reductase: 116252082, 116253048.
- Long-chain aldehyde <=> Alkane. Long-chain aldehyde <=> Alkane + CO (R09466, EC 4.1.99.5). Catalysed by aldehyde decarbonylase: 116266056, 116266181.
- (2E,6E)-Farnesol <=> trans,trans-Farnesyl phosphate. (2E,6E)-Farnesol + CTP <=> trans,trans-Farnesyl phosphate + CDP (R09849, EC 2.7.1.216). Catalysed by farnesol kinase: 116262082, 116262083.
- (+)-Secoisolariciresinol <=> (-)-Lariciresinol. (+)-Secoisolariciresinol + NADP+ <=> (-)-Lariciresinol + NADPH + H+ (R10228, EC 1.23.1.4). Catalysed by pinoresinol/lariciresinol reductase: 116252548, 116252549, 116254772, 116254791, 116255118, 116255193.
- (-)-Lariciresinol <=> (-)-Pinoresinol. (-)-Lariciresinol + NADP+ <=> (-)-Pinoresinol + NADPH + H+ (R10227, EC 1.23.1.3). Catalysed by pinoresinol/lariciresinol reductase: 116252548, 116252549, 116254772, 116254791, 116255118, 116255193.
- (2E,6E)-Farnesol <=> 2-trans,6-trans-Farnesal. (2E,6E)-Farnesol + NAD+ <=> 2-trans,6-trans-Farnesal + NADH + H+ (R10412, EC 1.1.1.354). Catalysed by NAD+-dependent farnesol dehydrogenase: 116261978, 116262597.
- Very-long-chain (3R)-3-hydroxyacyl-CoA <=> Very-long-chain 3-oxoacyl-CoA. Very-long-chain (3R)-3-hydroxyacyl-CoA + NADP+ <=> Very-long-chain 3-oxoacyl-CoA + NADPH + H+ (R10826, EC 1.1.1.330). Catalysed by 17beta-estradiol 17-dehydrogenase / very-long-chain 3-oxoacyl-CoA reductase: 116247031, 116247126, 116247397, 116248070, 116248071, 116248133, 116248417, 116248703, 116250499, 116250501.
- Very-long-chain (3R)-3-hydroxyacyl-CoA <=> Very-long-chain trans-2,3-dehydroacyl-CoA. Very-long-chain (3R)-3-hydroxyacyl-CoA <=> Very-long-chain trans-2,3-dehydroacyl-CoA + H2O (R10827, EC 4.2.1.134). Catalysed by very-long-chain (3R)-3-hydroxyacyl-CoA dehydratase: 116249819, 116255723.
- Very-long-chain trans-2,3-dehydroacyl-CoA <=> Very-long-chain acyl-CoA. Very-long-chain acyl-CoA + NADP+ <=> Very-long-chain trans-2,3-dehydroacyl-CoA + NADPH + H+ (R10828, EC 1.3.1.93). Catalysed by very-long-chain enoyl-CoA reductase: 116255717.
- Bacteriochlorophyll a <=> Geranylgeranyl bacteriochlorophyllide a. Bacteriochlorophyll a + 3 NADP+ <=> Geranylgeranyl bacteriochlorophyllide a + 3 NADPH + 3 H+ (R11226, EC 1.3.1.111). Catalysed by geranylgeranyl diphosphate/geranylgeranyl-bacteriochlorophyllide a reductase: 116252913, 116253458.
- Norbelladine <=> 4'-O-Methylnorbelladine. Norbelladine + S-Adenosyl-L-methionine <=> 4'-O-Methylnorbelladine + S-Adenosyl-L-homocysteine (R08437, EC 2.1.1.336). Catalysed by norbelladine O-methyltransferase: 116248520.
- Dihydro-4-coumaroyl-CoA <=> Phloretin. Dihydro-4-coumaroyl-CoA + 3 Malonyl-CoA <=> Phloretin + 4 CoA + 3 CO2 (R12117, EC 2.3.1.74). Catalysed by chalcone synthase: 116246995, 116254980, 116265292, 116265581, 116265582, 116266355, 116266356, 116266357.
- 9-Hydroxy-12-oxo-10(E),15(Z)-octadecadienoic acid <=> 9-Hydroxy-12-oxo-15(Z)-octadecenoic acid. 9-Hydroxy-12-oxo-10(E),15(Z)-octadecadienoic acid + NADPH + H+ <=> 9-Hydroxy-12-oxo-15(Z)-octadecenoic acid + NADP+ (R12141, EC 1.3.1.-). Catalysed by chloroplastic oxoene reductase: 116247090, 116248248, 116248873, 116251062.
- UDP-glucose <=> D-Glucose 1-phosphate. UDP-glucose + H2O <=> UMP + D-Glucose 1-phosphate (R00287, EC 3.6.1.9). Catalysed by ectonucleotide pyrophosphatase/phosphodiesterase family member 1/3: 116256814.
- UDP-glucose <=> D-Glucose 1-phosphate. UTP + D-Glucose 1-phosphate <=> Diphosphate + UDP-glucose (R00289, EC 2.7.7.64, 2.7.7.9). Catalysed by UTP--glucose-1-phosphate uridylyltransferase: 116261202; UDP-sugar pyrophosphorylase: 116261024.
- UDP-glucose <=> Amylose. UDP-glucose + Amylose <=> UDP + Amylose (R00292, EC 2.4.1.242). Catalysed by granule-bound starch synthase: 116261450, 116261982.
- D-Fructose <=> D-Fructose 6-phosphate. ATP + D-Fructose <=> ADP + D-Fructose 6-phosphate (R00760, EC 2.7.1.1, 2.7.1.4). Catalysed by hexokinase: 116248936, 116256027, 116258469, 116260477, 116264647; fructokinase: 116250591, 116257875, 116262109.
- UDP-glucose <=> Sucrose 6'-phosphate. UDP-glucose + D-Fructose 6-phosphate <=> UDP + Sucrose 6'-phosphate (R00766, EC 2.4.1.14). Catalysed by sucrose-phosphate synthase: 116247930, 116252430, 116255426.
- Sucrose 6'-phosphate <=> Sucrose. Sucrose 6'-phosphate + H2O <=> Sucrose + Orthophosphate (R00805, EC 3.1.3.24). Catalysed by sucrose-6-phosphatase: 116246271, 116247137, 116255103.
- Sucrose <=> D-Fructose. Sucrose + H2O <=> D-Fructose + D-Glucose (R00801, EC 3.2.1.20, 3.2.1.26). Catalysed by alpha-glucosidase: 116250894, 116267765; beta-fructofuranosidase: 116250099, 116252423, 116256979, 116265652, 116267253, 116267393.
- Sucrose <=> UDP-glucose. UDP-glucose + D-Fructose <=> UDP + Sucrose (R00806, EC 2.4.1.13). Catalysed by sucrose synthase: 116248903, 116254170, 116255119, 116257343, 116263220, 116264050.
- UDP-glucose <=> alpha,alpha'-Trehalose 6-phosphate. UDP-glucose + alpha-D-Glucose 6-phosphate <=> UDP + alpha,alpha'-Trehalose 6-phosphate (R02737, EC 2.4.1.15). Catalysed by trehalose 6-phosphate synthase/phosphatase: 116249517, 116252531, 116254295, 116256155, 116258566, 116258653, 116260218, 116265608.
- alpha,alpha'-Trehalose 6-phosphate <=> alpha,alpha-Trehalose. alpha,alpha'-Trehalose 6-phosphate + H2O <=> alpha,alpha-Trehalose + Orthophosphate (R02778, EC 3.1.3.12). Catalysed by trehalose 6-phosphate phosphatase: 116251379, 116253014, 116254858, 116259646, 116261591, 116266170; trehalose 6-phosphate synthase/phosphatase: 116249517, 116252531, 116254295, 116256155, 116258566, 116258653, 116260218, 116265608.
- Links UDP-glucose and UDP-6-sulfoquinovose. UDP-glucose + Sulfite <=> UDP-6-sulfoquinovose + H2O (R05775, EC 3.13.1.1). Catalysed by UDP-sulfoquinovose synthase: 116245244, 116245876.
- (S)-3-Methyl-2-oxopentanoic acid + Enzyme N6-(lipoyl)lysine <=> [Dihydrolipoyllysine-residue (2-methylpropanoyl)transferase] S-(2-methylbutanoyl)dihydrolipoyllysine + CO2 (R04225, EC 1.2.4.4). Catalysed by 2-oxoisovalerate dehydrogenase E1 component subunit alpha: 116245919; 2-oxoisovalerate dehydrogenase E1 component subunit beta: 116245228, 116245736.
- Prephytoene diphosphate <=> all-trans-Phytoene + Diphosphate (R07270, EC 2.5.1.32). Catalysed by 15-cis-phytoene synthase: 116260961, 116264768.
- Episterol + 2 Ferrocytochrome b5 + Oxygen + 2 H+ <=> 5,7,24(28)-Ergostatrienol + 2 Ferricytochrome b5 + 2 H2O (R07505). Catalysed by Delta7-sterol 5-desaturase: 116257087, 116257915, 116263586, 116263587, 116263901, 116263999, 116264814.
- Enzyme N6-(dihydrolipoyl)lysine + NAD+ <=> Enzyme N6-(lipoyl)lysine + NADH + H+ (R07618, EC 1.8.1.4). Catalysed by dihydrolipoyl dehydrogenase: 116254757, 116262105.

## Other genes on the map
- 116264066: pyruvate, phosphate dikinase 2 isoform X1 [K01006; EC 2.7.9.1]
- 116255153: pyruvate decarboxylase 2 [K01568; EC 4.1.1.1]
- 116260890: pyruvate decarboxylase 1-like [K01568; EC 4.1.1.1]
- 116261786: pyruvate decarboxylase 1-like [K01568; EC 4.1.1.1]
- 116262786: pyruvate decarboxylase 2-like [K01568; EC 4.1.1.1]
- 116266526: N-carbamoylputrescine amidase [K12251; EC 3.5.1.53]
- 116246021: cytochrome P450 734A1-like [K15639; EC 1.14.-.-]
- 116255640: cytochrome P450 734A1 [K15639; EC 1.14.-.-]
- 116246423: cytochrome P450 711A1 [K20771; EC 1.14.-.-]
- 116260043: gamma-glutamyl peptidase 5-like [K22314; EC 3.4.19.16]
- 116260534: gamma-glutamyl peptidase 5-like [K22314; EC 3.4.19.16]
- 116261033: gamma-glutamyl peptidase 5-like [K22314; EC 3.4.19.16]

Name of this pathway: Biosynthesis of secondary metabolites - Nymphaea colorata (blue-petal water lily)
KEGG pathway ncol01110

## Modules complete in this genome
- Lysine biosynthesis, DAP aminotransferase pathway, aspartate => lysine (M00527)
- Tocopherol/tocotorienol biosynthesis, homogentisate + phytyl/geranylgeranyl-PP => tocopherol/tocotorienol (M00112)
- Jasmonic acid biosynthesis (M00113)
- Valine/isoleucine biosynthesis, pyruvate => valine / 2-oxobutanoate => isoleucine (M00019)
- Cysteine biosynthesis, serine => cysteine (M00021)
- Shikimate pathway, phosphoenolpyruvate + erythrose-4P => chorismate (M00022)
- Tryptophan biosynthesis, chorismate => tryptophan (M00023)
- Riboflavin biosynthesis, plants and bacteria, GTP => riboflavin/FMN/FAD (M00125)
- Ethylene biosynthesis, methionine => ethylene (M00368)
- C10-C20 isoprenoid biosynthesis, bacteria (M00364)
- C10-C20 isoprenoid biosynthesis, plants (M00366)
- Histidine biosynthesis, PRPP => histidine (M00026)
- Tyrosine biosynthesis, chorismate => arogenate => tyrosine (M00040)
- Flavanone biosynthesis, phenylalanine => naringenin (M00137)
- Flavonoid biosynthesis, naringenin => pelargonidin (M00138)
- Monolignol biosynthesis, phenylalanine/tyrosine => monolignol (M00039)
- Castasterone biosynthesis, plants, campesterol => castasterone (M00371)
- Glyoxylate cycle (M00012)
- Abscisic acid biosynthesis, plants, 9'-cis-neoxanthin/9-cis-violaxanthin => abscisic acid (M00372)
- Ascorbate biosynthesis, plants, fructose-6P => ascorbate (M00114)
- Threonine biosynthesis, aspartate => homoserine => threonine (M00018)
- Heme biosynthesis, plants and bacteria, glutamate => heme (M00121)
- C5 isoprenoid biosynthesis, mevalonate pathway (M00095)
- C5 isoprenoid biosynthesis, non-mevalonate pathway (M00096)
- Lycopene biosynthesis, geranylgeranyl-PP => lycopene (M00097)
- Photorespiration (M00532)
- Leucine biosynthesis, 2-oxoisovalerate => 2-oxoisocaproate (M00432)
- Phenylalanine biosynthesis, chorismate => arogenate => phenylalanine (M00910)
- Gibberellin A12 biosynthesis, plants, GAPP => GA12 (M00927)
- Phytosterol biosynthesis, squalene 2,3-epoxide => campesterol/sitosterol (M00917)
- Phylloquinone biosynthesis, chorismate (+ phytyl-PP) => phylloquinol (M00932)
- Plastoquinone biosynthesis, homogentisate + solanesyl-PP => plastoquinol (M00933)
- Melatonin biosynthesis, plants, tryptophan => serotonin => melatonin (M00936)
- Gibberellin A4/A1 biosynthesis, plants, GA12/GA53 => GA4/GA1 (M00928)
- Lutein biosynthesis, plants, lycopene => lutein (M01040)
- Xanthophyll cycle (M01046)
- Zeaxanthin biosynthesis, lycopene => beta-carotene => zeaxanthin (M01045)
